Arginine and proline metabolism in Francisella tularensis subsp. tularensis (strain SCHU S4 / Schu 4)
Subsystem of Path2Models BMID000000140393, a genome-scale metabolic model of Francisella tularensis subsp. tularensis (strain SCHU S4 / Schu 4). It holds 27 reactions and 13 genes.
The model assigns no subsystems; reactions are grouped by the KEGG pathway of their KEGG reaction, so a group may be only a fragment of its pathway. Arrows are two-way because the pipeline did not curate directions.

1. L-Glutamate:ammonia ligase (ADP-forming) (MNXR32767_i), EC 6.3.1.2
   H(+) + L-glutamine zwitterion + ADP + phosphate <=> NH4(+) + ATP + L-glutamate  (intracellular)
   Genes: FTT_0196c or FTT_0195c

2. L-Glutamate:NADP+ oxidoreductase (deaminating) (MNXR33333_i), EC 1.4.1.13, 1.4.1.2, 1.4.1.3, 1.4.1.4
   H2O + NADP(+) + L-glutamate <=> H(+) + NH4(+) + 2-oxoglutarate + NADPH  (intracellular)
   Genes: FTT_0380c or FTT_0884c or FTT_1165c

3. L-erythro-4-hydroxyglutamate:2-oxoglutarate aminotransferase (MNXR59766_i), EC 2.6.1.1, 2.6.1.23
   2-oxoglutarate + 4-hydroxy-L-glutamate(1-) <=> L-glutamate + D-4-hydroxy-2-oxoglutarate  (intracellular)
   Genes: FTT_0884c or FTT_1165c

4. D-Aspartate:2-oxoglutarate aminotransferase (MNXR59767_i), EC 2.6.1.21
   4-hydroxy-L-glutamate(1-) + oxaloacetate <=> D-4-hydroxy-2-oxoglutarate + D-aspartate(1-)  (intracellular)
   Genes: FTT_0884c or FTT_1165c

5. L-Glutamine amidohydrolase (MNXR32746_i), EC 1.4.1.13, 1.4.7.1, 3.5.1.2, 3.5.1.38, 4.3.3.6, 6.3.5.4, 6.3.5.5
   H2O + L-glutamine zwitterion <=> NH4(+) + L-glutamate  (intracellular)
   Genes: FTT_0195c or FTT_0196c

6. (S)-1-pyrroline-5-carboxylate:NAD+ oxidoreductase (MNXR32068_i), EC 1.5.1.-, 1.5.1.12
   2 H2O + (S)-1-pyrroline-5-carboxylate + NAD(+) <=> H(+) + NADH(2-) + L-glutamate  (intracellular)
   Genes: FTT_1150c

7. (S)-1-pyrroline-5-carboxylate:NADP+ oxidoreductase (MNXR32829_i), EC 1.5.1.12
   2 H2O + (S)-1-pyrroline-5-carboxylate + NADP(+) <=> H(+) + NADPH + L-glutamate  (intracellular)
   Genes: FTT_1150c

8. L-Glutamate 5-semialdehyde:NAD+ oxidoreductase (MNXR32297_i), EC 1.5.1.12
   H2O + L-glutamic 5-semialdehyde zwitterion + NAD(+) <=> 2 H(+) + NADH(2-) + L-glutamate  (intracellular)
   Genes: FTT_1150c

9. L-glutamate:NAD+ oxidoreductase (deaminating) (MNXR32818_i), EC 1.4.1.2, 1.4.1.3, 1.4.1.4
   H2O + NAD(+) + L-glutamate <=> H(+) + NADH(2-) + NH4(+) + 2-oxoglutarate  (intracellular)
   Genes: FTT_0380c or FTT_0884c or FTT_1165c

10. L-Proline:NAD+ 5-oxidoreductase (MNXR4062_i), EC 1.5.1.2, 1.5.99.8
   H(+) + H(+) + NADH(2-) + (S)-1-pyrroline-5-carboxylate <=> L-proline + NAD(+)  (intracellular)
   Genes: FTT_1559c or FTT_1150c

11. trans-4-Hydroxy-L-proline:NAD+ 5-oxidoreductase (MNXR3011_i), EC 1.5.1.12, 1.5.1.2
   H(+) + H(+) + NADH(2-) + 1-pyrroline-3-hydroxy-5-carboxylate <=> NAD(+) + trans-4-hydroxy-L-proline zwitterion  (intracellular)
   Genes: FTT_1559c

12. trans-4-Hydroxy-L-proline:NADP+ 5-oxidoreductase (MNXR3012_i), EC 1.5.1.12, 1.5.1.2
   H(+) + H(+) + NADPH + 1-pyrroline-3-hydroxy-5-carboxylate <=> NADP(+) + trans-4-hydroxy-L-proline zwitterion  (intracellular)
   Genes: FTT_1559c

13. trans-4-Hydroxy-L-proline:(acceptor) oxidoreductase (MNXR59472_i), EC 1.5.-.-, 1.5.1.12, 1.5.99.8
   H(+) + FADH2 + 1-pyrroline-3-hydroxy-5-carboxylate <=> trans-4-hydroxy-L-proline zwitterion + FAD  (intracellular)
   Genes: FTT_1559c

14. L-Proline:NADP+ 5-oxidoreductase (MNXR55820_i), EC 1.5.1.2
   2 H(+) + (S)-1-pyrroline-5-carboxylate + NADPH <=> L-proline + NADP(+)  (intracellular)
   Genes: FTT_1559c or FTT_1150c

15. L-1-Pyrroline-3-hydroxy-5-carboxylate:NADP+ oxidoreductase (MNXR26535_i), EC 1.5.1.12
   2 H2O + NADP(+) + 1-pyrroline-3-hydroxy-5-carboxylate <=> H(+) + 4-hydroxy-L-glutamate(1-) + NADPH  (intracellular)
   Genes: FTT_1150c

16. L-1-Pyrroline-3-hydroxy-5-carboxylate:NAD+ oxidoreductase (MNXR26532_i), EC 1.5.1.-, 1.5.1.12
   2 H2O + NAD(+) + 1-pyrroline-3-hydroxy-5-carboxylate <=> H(+) + NADH(2-) + 4-hydroxy-L-glutamate(1-)  (intracellular)
   Genes: FTT_1150c

17. L-erythro-4-Hydroxyglutamate:NAD+ oxidoreductase (MNXR54919_i), EC 1.5.1.12, 1.5.99.8
   H2O + L-4-hydroxyglutamate semialdehyde + NAD(+) <=> 2 H(+) + NADH(2-) + 4-hydroxy-L-glutamate(1-)  (intracellular)
   Genes: FTT_1150c

18. 4-aminobutanal:NAD+ 1-oxidoreductase (MNXR337_i), EC 1.2.1.-, 1.2.1.19, 1.2.1.3
   H2O + 4-ammoniobutanal + NAD(+) <=> 2 H(+) + NADH(2-) + 4-aminobutanoate  (intracellular)
   Genes: FTT_0552

19. 4-Aminobutyraldehyde:NAD+ oxidoreductase (MNXR14923_i), EC 1.2.1.3
   H2O + 4-ammoniobutanal + NADP(+) <=> 2 H(+) + 4-aminobutanoate + NADPH  (intracellular)
   Genes: FTT_0552

20. N4-Acetylaminobutanal:NAD+ oxidoreductase (MNXR3689_i), EC 1.2.1.3
   2 H(+) + NADH(2-) + 4-acetamidobutanoate <=> 4-acetamidobutanal + H2O + NAD(+)  (intracellular)
   Genes: FTT_0552

21. L-proline:(acceptor) oxidoreductase (MNXR56693_i), EC 1.5.99.8
   H(+) + AH2 + (S)-1-pyrroline-5-carboxylate <=> L-proline + an oxidized electron acceptor  (intracellular)
   Genes: FTT_1150c or FTT_1559c

22. Agmatine iminohydrolase (MNXR6639_i), EC 3.5.3.12
   H2O + agmatinium(2+) <=> N-carbamoylputrescinium(1+) + NH4(+)  (intracellular)
   Genes: FTT_0434

23. N-Carbamoylputrescine amidohydrolase (MNXR6619_i), EC 3.5.1.53
   2 H(+) + N-carbamoylputrescinium(1+) + H2O <=> putrescine + CO(2) + NH4(+)  (intracellular)
   Genes: FTT_0435

24. S-adenosyl-L-methionine carboxy-lyase [(5-deoxy-5-adenosyl)(3-aminopropyl)methylsulfonium-forming] (MNXR484_i), EC 4.1.1.50
   H(+) + S-adenosyl-L-methionine <=> CO(2) + S-adenosylmethioninaminium  (intracellular)
   Genes: FTT_0430

25. S-adenosylmethioninamine:putrescine 3-aminopropyltransferase (MNXR4892_i), EC 2.5.1.16
   H(+) + spermidine(3+) + 5'-S-methyl-5'-thioadenosine <=> putrescine + S-adenosylmethioninaminium  (intracellular)
   Genes: FTT_0431

26. S-adenosylmethioninamine:spermidine 3-aminopropyltransferase (MNXR4895_i), EC 2.5.1.16, 2.5.1.22
   H(+) + 5'-S-methyl-5'-thioadenosine + spermine(4+) <=> spermidine(3+) + S-adenosylmethioninaminium  (intracellular)
   Genes: FTT_0431

27. L-arginine carboxy-lyase (agmatine-forming) (MNXR778_i), EC 4.1.1.19
   H(+) + L-argininium(1+) <=> CO(2) + agmatinium(2+)  (intracellular)
   Genes: FTT_0432